One subsystem of AGORA 1.03 Oceanobacillus picturae strain S1, a genome-scale metabolic model of Oceanobacillus picturae strain S1: 7 reactions and 8 genes.

1. Lysine biosynthesis AAA pathway 2/AcetylCoA to Lysine
   N2-Acetyl-L-aminoadipyl-delta-phosphate + NADPH → N2-Acetyl-L-aminoadipate semialdehyde + NADP+ + phosphate  (cytosol)
   Genes: g.242144.CDS.859

2. Acetyl-L,L-diaminopimelate aminotransferase
   2-Oxoglutarate + N6-Acetyl-LL-2,6-diaminoheptanedioate ⇌ N Acetyl L 2 amino 6 oxopimelate + L-glutamate(1-)  (cytosol)
   Genes: g.242144.CDS.894

3. N-acetyl-L,L-diaminopimelate deacetylase irreversible
   H2O + N6-Acetyl-LL-2,6-diaminoheptanedioate → LL-2,6-Diaminoheptanedioate + acetate  (cytosol)
   Genes: g.242144.CDS.1296 or g.242144.CDS.792

4. diaminopimelate epimerase, EC 5.1.1.7
   LL-2,6-Diaminoheptanedioate ⇌ meso-2,6-Diaminoheptanedioate  (cytosol)
   Genes: g.242144.CDS.1063

5. diaminopimelate decarboxylase, EC 4.1.1.20
   meso-2,6-Diaminoheptanedioate + H+ → CO2 + L-lysinium(1+)  (cytosol)
   Genes: g.242144.CDS.411

6. lysine decarboxylase, EC 4.1.1.18
   H+ + L-lysinium(1+) → 1,5-Diaminopentane + CO2  (cytosol)
   Genes: g.242144.CDS.318 or g.242144.CDS.3458

7. L-2-Amino-6-oxopimelate conversion to 2,3,4,5-Tetrahydrodipicolinate (spontaneous)
   L-2-Amino-6-oxopimelate → H2O + H+ + 2,3,4,5-Tetrahydrodipicolinate  (cytosol)
   Genes: unknown gene

Subsystem: Lysine metabolism